One subsystem of AGORA2 Escherichia coli B185, a genome-scale metabolic model of Escherichia coli B185, version 2.01: 7 reactions and 7 genes.

- CMP-N-acetyl-beta-neuraminate(2-) + alpha-N-acetylneuraminosyl-(2->3)-beta-D-galactosyl-(1->4)-beta-D-glucosylceramide(1-) <=> CMP + GD3 + H+ in the cytosol. CMP-N-acetylneuraminate:alpha-N-acetylneuraminyl-2,3-beta-D-galactoside alpha-2,8-N-acetylneuraminyltransferase, encoded by ECDG_RS21690.
- alpha-N-Acetylneuraminyl-2,3-beta-D-galactosyl-R + CMP-N-acetyl-beta-neuraminate(2-) <=> alpha-N-Acetylneuraminyl-2,8-alpha-N-acetylneuraminyl-2,3-beta-D- galactosyl-R + CMP + H+ in the cytosol. CMP-N-acetylneuraminate:alpha-N-acetylneuraminyl-2,3-beta-D-galactoside alpha-2,8-N-acetylneuraminyltransferase, encoded by ECDG_RS21690.
- N-acetylneuraminate + GT1b <=> GQ1 + H2O in the cytosol. Acylneuraminyl hydrolase, encoded by ECDG_RS04790 or WP_000871480.1.
- N-acetylneuraminate + D-galactosyl-N-acylsphingosine + H+ <=> N-Acetylneuraminyl-Galactosylceramide + H2O in the cytosol. Acylneuraminyl hydrolase, encoded by WP_000871480.1 or ECDG_RS04790.
- D-galactopyranose 1-phosphate + H2O <=> L-Galactose + phosphate in the cytosol. beta-L-galactose-1-phosphate phosphohydrolase, encoded by WP_001307855.1.
- ganglioside GM1 + H2O <=> N-Acetyl-D-galactosaminyl-1,4-beta-N-acetylneuraminyl-2,3-alpha-D- galactosyl-1,4-beta-D-glucosylceramide + D-Galactose in the cytosol. D-Galactosyl-N-acetyl-D-galactosaminyl-(N-acetylneuraminyl)-D- galactosyl-D-glucosylceramide galactohydrolase, encoded by ECDG_RS22070.
- D-Galactosyl-1,4-beta-D-glucosyl-R + UDP-D-galactose(2-) <=> D-Galactosyl-1,3-beta-D-galactosyl-1,4-beta-D-glucosyl-R + H+ + UDP in the cytosol. UDP-alpha-D-galactose:D-galactosyl-(1->4)-beta-D-glucosyl-R 3-beta-galactosyltransferase, encoded by ECDG_RS00195 or WP_000139671.1.

Subsystem: N-glycan degradation